Pathway: Folate biosynthesis - Pseudomonas ogarae F113
KEGG pathway pfe00790
Organism: Pseudomonas ogarae F113 (Prokaryotes > Bacteria > other Gammaproteobacteria > Pseudomonas)
Projected from a reference pathway through KEGG orthologs, so not all of it need apply to this organism.
Class: Metabolism > Metabolism of cofactors and vitamins

Tetrahydrofolate biosynthesis, GTP => THF (module M00126, complete in this genome):
1. GTP => Formamidopyrimidine nucleoside triphosphate. GTP + H2O <=> Formamidopyrimidine nucleoside triphosphate (R00428, EC 3.5.4.16). Catalysed by GTP cyclohydrolase IA: folE1 (PSF113_3354), folE2 (PSF113_4326), folE3 (PSF113_4878); GTP cyclohydrolase IB: PSF113_5866.
2. Formamidopyrimidine nucleoside triphosphate => 2,5-Diaminopyrimidine nucleoside triphosphate. Formamidopyrimidine nucleoside triphosphate + H2O <=> 2,5-Diaminopyrimidine nucleoside triphosphate + Formate (R05046, EC 3.5.4.16). Catalysed by GTP cyclohydrolase IA: folE1, folE2, folE3; GTP cyclohydrolase IB: PSF113_5866.
3. 2,5-Diaminopyrimidine nucleoside triphosphate <=> 2,5-Diamino-6-(5'-triphosphoryl-3',4'-trihydroxy-2'-oxopentyl)-amino-4-oxopyrimidine (R05048, EC 3.5.4.16). Catalysed by GTP cyclohydrolase IA: folE1, folE2, folE3; GTP cyclohydrolase IB: PSF113_5866.
4. 2,5-Diamino-6-(5'-triphosphoryl-3',4'-trihydroxy-2'-oxopentyl)-amino-4-oxopyrimidine => 7,8-Dihydroneopterin 3'-triphosphate. 7,8-Dihydroneopterin 3'-triphosphate + H2O <=> 2,5-Diamino-6-(5'-triphosphoryl-3',4'-trihydroxy-2'-oxopentyl)-amino-4-oxopyrimidine (R04639, EC 3.5.4.16). Catalysed by GTP cyclohydrolase IA: folE1, folE2, folE3; GTP cyclohydrolase IB: PSF113_5866.
5. 7,8-Dihydroneopterin 3'-triphosphate => Dihydroneopterin phosphate. Reaction R04638. No gene is listed for this step.
6. Dihydroneopterin phosphate => 7,8-Dihydroneopterin. Reaction R04621. No gene is listed for this step.
* Alternative to steps 5-6: 7,8-Dihydroneopterin 3'-triphosphate => 7,8-Dihydroneopterin. 7,8-Dihydroneopterin 3'-triphosphate + 3 H2O <=> 7,8-Dihydroneopterin + 3 Orthophosphate (R04620, EC 3.1.3.1). Catalysed by alkaline phosphatase D: PSF113_0500.
7. 7,8-Dihydroneopterin => 6-(Hydroxymethyl)-7,8-dihydropterin. 7,8-Dihydroneopterin <=> Glycolaldehyde + 6-(Hydroxymethyl)-7,8-dihydropterin (R03504, EC 4.1.2.25). Catalysed by 7,8-dihydroneopterin aldolase/epimerase/oxygenase: folB (PSF113_5366).
8. 6-(Hydroxymethyl)-7,8-dihydropterin => 6-Hydroxymethyl-7,8-dihydropterin diphosphate. ATP + 6-(Hydroxymethyl)-7,8-dihydropterin <=> AMP + 6-Hydroxymethyl-7,8-dihydropterin diphosphate (R03503, EC 2.7.6.3). Catalysed by 2-amino-4-hydroxy-6-hydroxymethyldihydropteridine diphosphokinase: folK (PSF113_4993), folK2 (PSF113_5365).
9. From the product of step 7: 6-(Hydroxymethyl)-7,8-dihydropterin => Dihydropteroate. 6-(Hydroxymethyl)-7,8-dihydropterin + 4-Aminobenzoate <=> Dihydropteroate + H2O (R03066, EC 2.5.1.15). Catalysed by dihydropteroate synthase: folP (PSF113_0863).
10. From the product of step 8: 6-Hydroxymethyl-7,8-dihydropterin diphosphate => Dihydropteroate. 6-Hydroxymethyl-7,8-dihydropterin diphosphate + 4-Aminobenzoate <=> Diphosphate + Dihydropteroate (R03067, EC 2.5.1.15). Catalysed by dihydropteroate synthase: folP.
11. Dihydropteroate => Dihydrofolate. ATP + Dihydropteroate + L-Glutamate <=> ADP + Orthophosphate + Dihydrofolate (R02237, EC 6.3.2.12, 6.3.2.17). Catalysed by dihydrofolate synthase / folylpolyglutamate synthase: PSF113_1914.
12. Dihydrofolate <=> Tetrahydrofolate. Tetrahydrofolate + NAD+ <=> Dihydrofolate + NADH + H+ (R00936, EC 1.5.1.3). Catalysed by dihydrofolate reductase: folA (PSF113_5577); dihydromonapterin reductase / dihydrofolate reductase: folM (PSF113_4877). Alternatively: Tetrahydrofolate + NADP+ <=> Dihydrofolate + NADPH + H+ (R00939, EC 1.5.1.3). Catalysed by dihydrofolate reductase: folA; dihydromonapterin reductase / dihydrofolate reductase: folM.

PreQ1 biosynthesis, GTP => 7-Aminomethyl-7-deazaguanine (module M00988, complete in this genome):
1. GTP => Formamidopyrimidine nucleoside triphosphate. Reaction R00428 (folE1, folE2, folE3, PSF113_5866), as in step 1 of module M00126.
2. Formamidopyrimidine nucleoside triphosphate => 2,5-Diaminopyrimidine nucleoside triphosphate. Reaction R05046 (folE1, folE2, folE3, PSF113_5866), as in step 2 of module M00126.
3. 2,5-Diaminopyrimidine nucleoside triphosphate => 2,5-Diamino-6-(5'-triphosphoryl-3',4'-trihydroxy-2'-oxopentyl)-amino-4-oxopyrimidine. Reaction R05048 (folE1, folE2, folE3, PSF113_5866), as in step 3 of module M00126.
4. 2,5-Diamino-6-(5'-triphosphoryl-3',4'-trihydroxy-2'-oxopentyl)-amino-4-oxopyrimidine => 7,8-Dihydroneopterin 3'-triphosphate. Reaction R04639 (folE1, folE2, folE3, PSF113_5866), as in step 4 of module M00126.
5. 7,8-Dihydroneopterin 3'-triphosphate => 6-Carboxy-5,6,7,8-tetrahydropterin. 7,8-Dihydroneopterin 3'-triphosphate + H2O <=> 6-Carboxy-5,6,7,8-tetrahydropterin + Acetaldehyde + Triphosphate (R09959, EC 4.1.2.50). Catalysed by 6-pyruvoyltetrahydropterin/6-carboxytetrahydropterin synthase: queD (PSF113_1875).
6. 6-Carboxy-5,6,7,8-tetrahydropterin => 7-Carboxy-7-carbaguanine. 6-Carboxy-5,6,7,8-tetrahydropterin <=> 7-Carboxy-7-carbaguanine + Ammonia (R10002, EC 4.3.99.3). Catalysed by 7-carboxy-7-deazaguanine synthase: queE (PSF113_4607).
7. 7-Carboxy-7-carbaguanine => 7-Cyano-7-carbaguanine. 2 ATP + Ammonia + 7-Carboxy-7-carbaguanine <=> 2 AMP + 2 Diphosphate + 7-Cyano-7-carbaguanine (R09978, EC 6.3.4.20). Catalysed by 7-cyano-7-deazaguanine synthase: queC (PSF113_0456), queC2 (PSF113_4606).
8. 7-Cyano-7-carbaguanine => 7-Aminomethyl-7-carbaguanine. 7-Aminomethyl-7-carbaguanine + 2 NADP+ <=> 7-Cyano-7-carbaguanine + 2 NADPH + 2 H+ (R07605, EC 1.7.1.13). Catalysed by 7-cyano-7-deazaguanine reductase: PSF113_3962.

Molybdenum cofactor biosynthesis, GTP => molybdenum cofactor (module M00880, complete in this genome):
1. GTP => (8S)-3',8-Cyclo-7,8-dihydroguanosine 5'-triphosphate. GTP + S-Adenosyl-L-methionine + Reduced acceptor <=> (8S)-3',8-Cyclo-7,8-dihydroguanosine 5'-triphosphate + 5'-Deoxyadenosine + L-Methionine + Acceptor (R09394, EC 4.1.99.22). Catalysed by GTP 3',8-cyclase: moaA (PSF113_3784), moaA2 (PSF113_4137).
2. (8S)-3',8-Cyclo-7,8-dihydroguanosine 5'-triphosphate => Precursor Z. (8S)-3',8-Cyclo-7,8-dihydroguanosine 5'-triphosphate + H2O <=> Precursor Z + Diphosphate (R11372, EC 4.6.1.17). Catalysed by cyclic pyranopterin monophosphate synthase: moaC (PSF113_4748).
3. Precursor Z => Molybdopterin. Precursor Z + 2 Thiocarboxy-[sulfur-carrier protein] <=> Molybdopterin + 2 Sulfur-carrier protein (R09395, EC 2.8.1.12). Catalysed by molybdopterin synthase catalytic subunit: moaE (PSF113_4746).
4. Molybdopterin => Adenylated molybdopterin. ATP + Molybdopterin <=> Diphosphate + Adenylated molybdopterin (R09726, EC 2.7.7.75). Catalysed by molybdopterin adenylyltransferase: moaB2 (PSF113_1731), moaB (PSF113_3768).
5. Adenylated molybdopterin => Molybdoenzyme molybdenum cofactor. Adenylated molybdopterin + Molybdate <=> Molybdoenzyme molybdenum cofactor + AMP + H2O (R09735, EC 2.10.1.1). Catalysed by molybdopterin molybdotransferase: moeA (PSF113_1732), moeA2 (PSF113_3769).

Further reactions:
* GTP => 2,5-Diamino-6-(5-phospho-D-ribosylamino)pyrimidin-4(3H)-one. GTP + 4 H2O <=> Formate + 2,5-Diamino-6-(5-phospho-D-ribosylamino)pyrimidin-4(3H)-one + 2 Orthophosphate (R00425, EC 3.5.4.25). Catalysed by GTP cyclohydrolase II: ribA (PSF113_5232); 3,4-dihydroxy 2-butanone 4-phosphate synthase / GTP cyclohydrolase II: PSF113_2596, ribB (PSF113_5238).
* 7,8-Dihydroneopterin 3'-triphosphate => 6-Pyruvoyltetrahydropterin. 7,8-Dihydroneopterin 3'-triphosphate <=> 6-Pyruvoyltetrahydropterin + Triphosphate (R04286, EC 4.2.3.12). Catalysed by 6-pyruvoyltetrahydropterin/6-carboxytetrahydropterin synthase: queD.
* 7,8-Dihydroneopterin 3'-triphosphate <=> 7,8-Dihydromonapterin 3'-triphosphate (R11082, EC 5.1.99.7). Catalysed by D-erythro-7,8-dihydroneopterin triphosphate epimerase: PSF113_4879.
* 7,8-Dihydroneopterin => 7,8-Dihydroxanthopterin. 7,8-Dihydroneopterin + Oxygen <=> 7,8-Dihydroxanthopterin + Formate + Glycolaldehyde (R11037, EC 1.13.11.81). Catalysed by 7,8-dihydroneopterin aldolase/epimerase/oxygenase: folB.
* 7,8-Dihydroneopterin <=> 7,8-Dihydromonapterin (R11073, EC 5.1.99.8). Catalysed by 7,8-dihydroneopterin aldolase/epimerase/oxygenase: folB.
* 7,8-Dihydromonapterin => 5,6,7,8-Tetrahydromonapterin. 5,6,7,8-Tetrahydromonapterin + NADP+ <=> 7,8-Dihydromonapterin + NADPH + H+ (R11019, EC 1.5.1.50). Catalysed by dihydromonapterin reductase / dihydrofolate reductase: folM.
* Dihydrofolate <=> Folate. Dihydrofolate + NAD+ <=> Folate + NADH + H+ (R02235, EC 1.5.1.3). Catalysed by dihydrofolate reductase: folA.
* Folate => Tetrahydrofolate. Tetrahydrofolate + 2 NAD+ <=> Folate + 2 NADH + 2 H+ (R00937, EC 1.5.1.3). Catalysed by dihydrofolate reductase: folA.
* Tetrahydrofolate <=> THF-L-glutamate. ATP + Tetrahydrofolate + L-Glutamate <=> ADP + Orthophosphate + THF-L-glutamate (R00942, EC 6.3.2.17). Catalysed by dihydrofolate synthase / folylpolyglutamate synthase: PSF113_1914.
* Folate => Tetrahydrofolate. Tetrahydrofolate + 2 NADP+ <=> Folate + 2 NADPH + 2 H+ (R00940, EC 1.5.1.3). Catalysed by dihydrofolate reductase: folA.
* Dihydrofolate <=> Folate. Dihydrofolate + NADP+ <=> Folate + NADPH + H+ (R02236, EC 1.5.1.3). Catalysed by dihydrofolate reductase: folA.
* Tetrahydrobiopterin => 4a-Hydroxytetrahydrobiopterin. L-Phenylalanine + Tetrahydrobiopterin + Oxygen <=> L-Tyrosine + 4a-Hydroxytetrahydrobiopterin (R07211, EC 1.14.16.1). Catalysed by phenylalanine-4-hydroxylase: phhA (PSF113_1529).
* 4a-Hydroxytetrahydrobiopterin => Dihydrobiopterin. 4a-Hydroxytetrahydrobiopterin <=> Dihydrobiopterin + H2O (R04734, EC 4.2.1.96). Catalysed by 4a-hydroxytetrahydrobiopterin dehydratase: phhB (PSF113_1528).
* 7,8-Dihydrobiopterin => Tetrahydrobiopterin. Tetrahydrobiopterin + NADP+ <=> 7,8-Dihydrobiopterin + NADPH + H+ (R11765, EC 1.5.1.3). Catalysed by dihydrofolate reductase: folA.
* Molybdoenzyme molybdenum cofactor => Guanylyl molybdenum cofactor. Molybdoenzyme molybdenum cofactor + GTP <=> Guanylyl molybdenum cofactor + Diphosphate (R11581, EC 2.7.7.77). Catalysed by molybdenum cofactor guanylyltransferase: mobA (PSF113_1730).
* Molybdoenzyme molybdenum cofactor => Cytidylyl molybdenum cofactor. Molybdoenzyme molybdenum cofactor + CTP <=> Cytidylyl molybdenum cofactor + Diphosphate (R11582, EC 2.7.7.76). Catalysed by molybdenum cofactor cytidylyltransferase: PSF113_4157.
* Chorismate => 4-Amino-4-deoxychorismate. Chorismate + L-Glutamine <=> 4-Amino-4-deoxychorismate + L-Glutamate (R01716, EC 2.6.1.85). Catalysed by para-aminobenzoate synthetase component I: PSF113_4061; para-aminobenzoate synthetase: PSF113_5638.
* 4-Amino-4-deoxychorismate => 4-Aminobenzoate. 4-Amino-4-deoxychorismate <=> 4-Aminobenzoate + Pyruvate (R05553, EC 4.1.3.38). Catalysed by 4-amino-4-deoxychorismate lyase: PSF113_4144.
* THF-polyglutamate <=> THF-polyglutamate. ATP + THF-polyglutamate(n) + L-Glutamate <=> ADP + Orthophosphate + THF-polyglutamate(n+1) (R04241, EC 6.3.2.17). Catalysed by dihydrofolate synthase / folylpolyglutamate synthase: PSF113_1914.

Other genes on the map:
* [EC:3.1.3.1]
* PSF113_0888: Phosphodiesterase/alkaline phosphatase

Modules complete in this genome:
* Tetrahydrofolate biosynthesis, GTP => THF (M00126)
* Molybdenum cofactor biosynthesis, GTP => molybdenum cofactor (M00880)
* PreQ1 biosynthesis, GTP => 7-Aminomethyl-7-deazaguanine (M00988)
